488.146 (emmamglass/reconstructor): Sulfur metabolism
Organism: Neisseria mucosa
4 reactions and 5 genes.
The model file names no subsystems; reactions are grouped by the subsystem or pathway that their identifiers have in BiGG, VMH, KEGG or MetaCyc, so a group may be only a fragment of its pathway.
The model names genes by KEGG entries, such as mthm:FZP57_04195. These are probably homologs, not this organism's own genes.

1. Phosphoadenylyl-Sulfate Reductase (Thioredoxin), EC 1.8.4.8
   3-phosphoadenylylsulfate + trdrd ⇌ Sulfite + trdox + Adenosine 3-5-bisphosphate + H+  (cytosol)
   Genes: mthm:FZP57_04195 or nbl:GJV52_00200

2. alkanesulfonate, reduced-FMN:oxygen oxidoreductase, EC 1.14.14.5
   Alkanesulfonate + O2 + FMNH2 ⇌ H2O + FMN + Sulfite + RCHO  (cytosol)
   Genes: pam:PANA_1376

3. hydrogen-sulfide:flavocytochrome c oxidoreductase, EC 1.8.2.3
   2 Cytochrome c3+ + H2S ⇌ H+ + S + 2 Cytochrome c2+  (cytosol)
   Genes: azd:CDA09_01115

4. thiosulfate:6-decylubiquinone oxidoreductase, EC 1.8.5.2
   Decylubiquinone + 2 H2S2O3 ⇌ Decylubiquinol + Tetrathionate  (cytosol)
   Genes: sqz:FQU76_21130